ST32113_grampos_2022gapclosed (jeremymchacon/comets_protocols): Glycerolipid metabolism
Organism: an organism or community that the file does not name
3 reactions and 5 genes.
The model file names no subsystems; reactions are grouped by the subsystem or pathway that their identifiers have in BiGG, VMH, KEGG or MetaCyc, so a group may be only a fragment of its pathway.

- D-Glyceraldehyde + H+ + Nicotinamide adenine dinucleotide phosphate - reduced → Glycerol + Nicotinamide adenine dinucleotide phosphate in the cytosol. Alcohol dehydrogenase  glycerol  NADP (EC 1.1.1.72), encoded by ST2845491676.
- ATP + Dihydroxyacetone → ADP + Dihydroxyacetone phosphate + H+ in the cytosol. Dihydroxyacetone kinase (EC 2.7.1.29), encoded by ST2845493753.
- D-Glyceraldehyde + H2O + Nicotinamide adenine dinucleotide → (R)-Glycerate + 2 H+ + Nicotinamide adenine dinucleotide - reduced in the cytosol. D-Glyceraldehyde dehydrogenase (EC 1.2.1.3), encoded by G_ST2845492586 or ST2845493081 or ST2845494150.

Genes: ST2845491676, ST2845493753, G_ST2845492586, ST2845493081, ST2845494150